simulation_71 (FioSysBio/findtargetsweb): Pantothenate and CoA biosynthesis
Organism: Pseudomonas aeruginosa PAO1
18 reactions and 11 genes.
The model file names no subsystems; reactions are grouped by the subsystem or pathway that their identifiers have in BiGG, VMH, KEGG or MetaCyc, so a group may be only a fragment of its pathway.

1. 2-dehydropantoate 2-reductase, EC 1.1.1.169
   NADP + Pantoate -> NADPH + H+ + 2-Dehydropantoate  (cytoplasm)
   Genes: panE [PA4397]

2. 2-dehydropantoate 2-reductase, EC 1.1.1.169
   NADPH + H+ + 2-Dehydropantoate -> NADP + Pantoate  (cytoplasm)
   Genes: panE [PA4397]

3. 3-methyl-2-oxobutanoate hydroxymethyltransferase, EC 2.1.2.11
   Tetrahydrofolate + 2-Dehydropantoate -> H2O + 3-Methyl-2-oxobutanoate + 5-10-Methylenetetrahydrofolate  (cytoplasm)
   Genes: panB [PA4729]

4. 3-methyl-2-oxobutanoate hydroxymethyltransferase, EC 2.1.2.11
   H2O + 3-Methyl-2-oxobutanoate + 5-10-Methylenetetrahydrofolate -> Tetrahydrofolate + 2-Dehydropantoate  (cytoplasm)
   Genes: panB [PA4729]

5. acetohydroxy acid isomeroreductase, EC 1.1.1.86
   NADPH + H+ + ALCTT -> NADP + 2,3-Dihydroxy-isovalerate  (cytoplasm)
   Genes: ilvC [PA4694]

6. acetohydroxy acid isomeroreductase, EC 1.1.1.86
   NADP + 2,3-Dihydroxy-isovalerate -> NADPH + H+ + ALCTT  (cytoplasm)
   Genes: ilvC [PA4694]

7. acetolactate synthase (Also catalyzes ACHBS), EC 2.2.1.6
   CO2 + ALCTT -> 2 Pyruvate + H+  (cytoplasm)
   Genes: ilvH [PA4695] and ilvI [PA4696]

8. acetolactate synthase (Also catalyzes ACHBS), EC 2.2.1.6
   2 Pyruvate + H+ -> CO2 + ALCTT  (cytoplasm)
   Genes: ilvH [PA4695] and ilvI [PA4696]

9. dihydroxy-acid dehydratase (2,3-dihydroxy-3-methylbutanoate), EC 4.2.1.9
   2,3-Dihydroxy-isovalerate -> H2O + 3-Methyl-2-oxobutanoate  (cytoplasm)
   Genes: ilvD [PA0353]

10. pantetheine-phosphate adenylyltransferase, EC 2.7.7.3
   ATP + Phosphopantetheine -> PPi + Dephospho-CoA  (cytoplasm)
   Genes: coaD [PA0363]

11. pantetheine-phosphate adenylyltransferase, EC 2.7.7.3
   PPi + Dephospho-CoA -> ATP + Phosphopantetheine  (cytoplasm)
   Genes: coaD [PA0363]

12. dephospho-CoA kinase, EC 2.7.1.24
   ATP + Dephospho-CoA -> ADP + CoA  (cytoplasm)
   Genes: coaE [PA4529]

13. pantothenate kinase, EC 2.7.1.33
   ATP + PAN -> ADP + 4-phosphopantothenate  (cytoplasm)
   Genes: PA4279

14. pantothenate kinase, EC 2.7.1.33
   ADP + 4-phosphopantothenate -> ATP + PAN  (cytoplasm)
   Genes: PA4279

15. phosphopantothenate-cysteine ligase, EC 6.3.2.5
   CTP + L-Cysteine + 4-phosphopantothenate -> PPi + CMP + (R)-4'-Phosphopantothenoyl-L-cysteine  (cytoplasm)
   Genes: coaC [PA5320]

16. phosphopantothenoylcysteine decarboxylase, EC 4.1.1.36
   H+ + (R)-4'-Phosphopantothenoyl-L-cysteine -> CO2 + Phosphopantetheine  (cytoplasm)
   Genes: coaC [PA5320]

17. acyl-carrier protein synthase, EC 2.7.8.-, 2.7.8.7
   CoA + apo-ACP -> Adenosine 3-5-bisphosphate + ACP  (cytoplasm)
   Genes: pcpS [PA1165]

18. acyl-carrier protein synthase, EC 2.7.8.-, 2.7.8.7
   Adenosine 3-5-bisphosphate + ACP -> CoA + apo-ACP  (cytoplasm)
   Genes: pcpS [PA1165]